One subsystem of AGORA2 Propionibacterium sp 5 U 42AFAA, a genome-scale metabolic model of Propionibacterium sp 5 U 42AFAA, version 2.01: 3 reactions and 5 genes.
Reactions are grouped by the subsystem they have in other AGORA2 strains.

1. Arogenate dehydrogenase (NAD+), EC 1.3.1.43
   L-Arogenate + NAD+ <=> CO2 + NADH + L-tyrosine  (cytoplasm)
   Genes: HMPREF1003_RS03115

2. Arogenate dehydrogenase (NADP+), EC 1.3.1.78
   L-Arogenate + NADP+ <=> CO2 + NADPH + L-tyrosine  (cytoplasm)
   Genes: HMPREF1003_RS03115

3. Tyrosine Transaminase, EC 2.6.1.1, 2.6.1.5, 2.6.1.57, 2.6.1.9
   2-Oxoglutarate + L-tyrosine <=> 3-(4-hydroxyphenyl)pyruvate + L-glutamate  (cytoplasm)
   Genes: HMPREF1003_RS12655 or HMPREF1003_RS04690 or (HMPREF1003_RS03375 and HMPREF1003_RS08675)

Subsystem: Tyrosine metabolism